Organism: Escherichia coli
Category: Metabolite Pathway / Metabolic

Description:
Phospholipids are membrane components in E. coli. The major phospholipids of E. coli are phosphatidylethanolamine, phosphatidylglycerol, and cardiolipin. All phospholipids contain sn-glycerol-3-phosphate esterified with fatty acids at the sn-1 and sn-2 positions. The reaction starts from a glycerone phosphate (dihydroxyacetone phosphate) produced in glycolysis. The glycerone phosphate is transformed into an sn-glycerol 3-phosphate (glycerol 3 phosphate) by NADPH-driven glycerol-3-phosphate dehydrogenase. sn-Glycerol 3-phosphate is transformed to a 1-acyl-sn-glycerol 3-phosphate (lysophosphatidic acid). This can be achieved by an sn-glycerol-3-phosphate acyltransferase that interacts either with a long-chain acyl-CoA or with an acyl-[acp]. The 1-acyl-sn-glycerol 3-phosphate is transformed into a 1,2-diacyl-sn-glycerol 3-phosphate (phosphatidic acid) through a 1-acylglycerol-3-phosphate O-acyltransferase. This compound is then converted into a CPD-diacylglycerol through a CTP phosphatidate cytididyltransferase. CPD-diacylglycerol can be transformed either into an L-1-phosphatidylserine or an L-1-phosphatidylglycerol-phosphate through a phosphatidylserine synthase or a phosphatidylglycerophosphate synthase, respectively. The L-1-phosphatidylserine transforms into L-1-phosphatidylethanolamine through a phosphatidylserine decarboxylase. On the other hand, L-1-phosphatidylglycerol-phosphate gets transformed into an L-1-phosphatidyl-glycerol through a phosphatidylglycerophosphatase. These 2 products combine to produce a cardiolipin and an ethanolamine. The L-1 phosphatidyl-glycerol can also interact with cardiolipin synthase resulting in a glycerol and a cardiolipin.

Proteins:
1-acyl-sn-glycerol-3-phosphate acyltransferase (plsC, P26647); Cardiolipin synthase (clsA, P0A6H8); Glycerol-3-phosphate dehydrogenase [NAD(P)+] (gpsA, P0A6S7); Phosphatidylglycerophosphatase A (pgpA, P18200); CDP-diacylglycerol--serine O-phosphatidyltransferase (pssA, P23830); Putative cardiolipin synthase ybhO (clsB, P0AA84); Acyl carrier protein (acpP, P0A6A8); Glycerol-3-phosphate acyltransferase (plsB, P0A7A7); CDP-diacylglycerol--glycerol-3-phosphate 3-phosphatidyltransferase (pgsA, P0ABF8); cardiolipin synthase c (clsC, P75919); Phosphatidate cytidylyltransferase (cdsA, P0ABG1); Phosphatidylserine decarboxylase proenzyme (psd, P0A8K1); Phosphatidylglycerophosphatase B (pgpB, P0A924)

Metabolites:
CDP-DG(14:0/16:1(9Z)); CDP-DG(19:1(9Z)/18:1(9Z)); CL(14:0/16:0/14:0/16:0); CL(16:0/14:0/14:0/16:1(9Z)); Carbon dioxide; Coenzyme A; Cytidine monophosphate; Cytidine triphosphate; DG(14:0/16:1(9Z)/0:0); DG(19:1(9Z)/18:1(9Z)/0:0); Dihydroxyacetone phosphate; Ethanolamine; Glycerol; Glycerol 3-phosphate; Hydrogen Ion; L-Serine; LPA(18:1(9Z)/0:0); NADP; NADPH; Octadecenoyl-CoA (N-C18:1CoA); PE(14:0/16:1(9Z)); PG(14:0/16:0); PGP(14:0/14:0); PGP(18:1(9Z)/18:1(9Z)); PS(14:0/17:0); PS(19:iso/18:1(9Z)); Phosphate; Pyrophosphate; Stearoyl-CoA; Water

Reactions:
1. Dihydroxyacetone phosphate + Hydrogen Ion + NADPH => NADP + Glycerol 3-phosphate; enzyme: glycerol-3-phosphate dehydrogenase (aerobic) (gpsA); EC 1.1.1.94
2. Acyl carrier protein (acpP) + Glycerol 3-phosphate => Acyl carrier protein (acpP) + LPA(18:1(9Z)/0:0); enzyme: Glycerol-3-phosphate acyltransferase (plsB)
3. LPA(18:1(9Z)/0:0) + Stearoyl-CoA => Coenzyme A + DG(19:1(9Z)/18:1(9Z)/0:0); enzyme: 1-acyl-sn-glycerol-3-phosphate acyltransferase (plsC)
4. Acyl carrier protein (acpP) + LPA(18:1(9Z)/0:0) => Acyl carrier protein (acpP) + DG(19:1(9Z)/18:1(9Z)/0:0); enzyme: 1-acyl-sn-glycerol-3-phosphate acyltransferase (plsC)
5. Octadecenoyl-CoA (N-C18:1CoA) + Glycerol 3-phosphate => Coenzyme A + LPA(18:1(9Z)/0:0); enzyme: Glycerol-3-phosphate acyltransferase (plsB)
6. CDP-DG(19:1(9Z)/18:1(9Z)) + Glycerol 3-phosphate => Cytidine monophosphate + Hydrogen Ion + PGP(18:1(9Z)/18:1(9Z)); enzyme: CDP-diacylglycerol--glycerol-3-phosphate 3-phosphatidyltransferase (pgsA)
7. Cytidine triphosphate + Hydrogen Ion + DG(14:0/16:1(9Z)/0:0) => CDP-DG(14:0/16:1(9Z)) + Pyrophosphate; enzyme: Phosphatidate cytidylyltransferase (cdsA)
8. CDP-DG(19:1(9Z)/18:1(9Z)) + L-Serine => Cytidine monophosphate + Hydrogen Ion + PS(19:iso/18:1(9Z)); enzyme: CDP-diacylglycerol--serine O-phosphatidyltransferase (pssA)
9. PS(14:0/17:0) + Hydrogen Ion => PE(14:0/16:1(9Z)) + Carbon dioxide; enzyme: Phosphatidylserine decarboxylase proenzyme (psd)
10. Water + PGP(14:0/14:0) => PG(14:0/16:0) + Phosphate; enzyme: phosphatidylglycerophosphatase (pgpB, pgpA)
11. PE(14:0/16:1(9Z)) + PG(14:0/16:0) => Ethanolamine + CL(16:0/14:0/14:0/16:1(9Z)); enzyme: cardiolipin synthase c (clsC)
12. PG(14:0/16:0) => Glycerol + CL(14:0/16:0/14:0/16:0); enzyme: cardiolipin synthase (clsB, clsA)

Linked pathways:
glycolysis and pyruvate dehydrogenase (SMP00807)

References:
PMID 26443744, PMID 8041620, PMID 9278503, PMID 16738553, PMID 10074094, PMID 6251087, PMID 6997313, PMID 1557036, PMID 2995358, PMID 2002065, PMID 9205837, PMID 3042771, PMID 7610040, PMID 3003065, PMID 8195097, PMID 9097040, PMID 2846511, PMID 8940025

Pathway: Phospholipid Biosynthesis CL(16:0/14:0/14:0/16:1(9Z)) (SMP0001222, PW001206)